Pathway: Metabolic pathways - Liolophura japonica (common chiton) (part 1 of 9)
KEGG pathway ljp01100
Organism: Liolophura japonica (common chiton) (Eukaryotes > Animals > other Protostomes > Mollusks)
Derived from the reference map by orthology, which does not show that the pathway is active here.
Only part of this genome's gene assignments is listed here.
Class: Pathway map

## Fatty acid biosynthesis, elongation (module M00083, complete in this genome)
Step 1: Acetyl-[acyl-carrier protein] + Malonyl-[acyl-carrier protein] <=> Acetoacetyl-[acp]. Acetyl-[acyl-carrier protein] + Malonyl-[acyl-carrier protein] <=> Acetoacetyl-[acp] + CO2 + Acyl-carrier protein (R04355, EC 2.3.1.179, 2.3.1.85). Catalysed by fatty acid synthase, animal type: 135473004; 3-oxoacyl-[acyl-carrier-protein] synthase II: 135477217.
Step 2: Acetoacetyl-[acp] <=> (3R)-3-Hydroxybutanoyl-[acyl-carrier protein]. (3R)-3-Hydroxybutanoyl-[acyl-carrier protein] + NADP+ <=> Acetoacetyl-[acp] + NADPH + H+ (R04533, EC 2.3.1.85). Catalysed by fatty acid synthase, animal type: 135473004.
Step 3: (3R)-3-Hydroxybutanoyl-[acyl-carrier protein] <=> But-2-enoyl-[acyl-carrier protein]. (3R)-3-Hydroxybutanoyl-[acyl-carrier protein] <=> But-2-enoyl-[acyl-carrier protein] + H2O (R04428, EC 2.3.1.85). Catalysed by fatty acid synthase, animal type: 135473004.
Step 4: But-2-enoyl-[acyl-carrier protein] <=> Butyryl-[acp]. Butyryl-[acp] + NADP+ <=> But-2-enoyl-[acyl-carrier protein] + NADPH + H+ (R04430, EC 2.3.1.85, 1.3.1.-). Catalysed by fatty acid synthase, animal type: 135473004; mitochondrial enoyl-[acyl-carrier protein] reductase / trans-2-enoyl-CoA reductase: 135461351.
Step 5: Butyryl-[acp] + Malonyl-[acyl-carrier protein] <=> 3-Oxohexanoyl-[acp]. Butyryl-[acp] + Malonyl-[acyl-carrier protein] <=> 3-Oxohexanoyl-[acp] + CO2 + Acyl-carrier protein (R04952, EC 2.3.1.179, 2.3.1.85). Catalysed by fatty acid synthase, animal type: 135473004; 3-oxoacyl-[acyl-carrier-protein] synthase II: 135477217.
Step 6: 3-Oxohexanoyl-[acp] <=> (3R)-3-Hydroxyhexanoyl-[acyl-carrier protein]. (3R)-3-Hydroxyhexanoyl-[acyl-carrier protein] + NADP+ <=> 3-Oxohexanoyl-[acp] + NADPH + H+ (R04953, EC 2.3.1.85). Catalysed by fatty acid synthase, animal type: 135473004.
Step 7: (3R)-3-Hydroxyhexanoyl-[acyl-carrier protein] <=> trans-Hex-2-enoyl-[acp]. (3R)-3-Hydroxyhexanoyl-[acyl-carrier protein] <=> trans-Hex-2-enoyl-[acp] + H2O (R04954, EC 2.3.1.85). Catalysed by fatty acid synthase, animal type: 135473004.
Step 8: trans-Hex-2-enoyl-[acp] <=> Hexanoyl-[acp]. Hexanoyl-[acp] + NADP+ <=> trans-Hex-2-enoyl-[acp] + NADPH + H+ (R04956, EC 2.3.1.85, 1.3.1.-). Catalysed by fatty acid synthase, animal type: 135473004; mitochondrial enoyl-[acyl-carrier protein] reductase / trans-2-enoyl-CoA reductase: 135461351.
Step 9: Hexanoyl-[acp] + Malonyl-[acyl-carrier protein] <=> 3-Oxooctanoyl-[acp]. Hexanoyl-[acp] + Malonyl-[acyl-carrier protein] <=> 3-Oxooctanoyl-[acp] + CO2 + Acyl-carrier protein (R04957, EC 2.3.1.179, 2.3.1.85). Catalysed by fatty acid synthase, animal type: 135473004; 3-oxoacyl-[acyl-carrier-protein] synthase II: 135477217.
Step 10: 3-Oxooctanoyl-[acp] <=> (3R)-3-Hydroxyoctanoyl-[acyl-carrier protein]. (3R)-3-Hydroxyoctanoyl-[acyl-carrier protein] + NADP+ <=> 3-Oxooctanoyl-[acp] + NADPH + H+ (R04536, EC 2.3.1.85). Catalysed by fatty acid synthase, animal type: 135473004.
Step 11: (3R)-3-Hydroxyoctanoyl-[acyl-carrier protein] <=> trans-Oct-2-enoyl-[acp]. (3R)-3-Hydroxyoctanoyl-[acyl-carrier protein] <=> trans-Oct-2-enoyl-[acp] + H2O (R04537, EC 2.3.1.85). Catalysed by fatty acid synthase, animal type: 135473004.
Step 12: trans-Oct-2-enoyl-[acp] <=> Octanoyl-[acp]. Octanoyl-[acp] + NADP+ <=> trans-Oct-2-enoyl-[acp] + NADPH + H+ (R04959, EC 2.3.1.85, 1.3.1.-). Catalysed by fatty acid synthase, animal type: 135473004; mitochondrial enoyl-[acyl-carrier protein] reductase / trans-2-enoyl-CoA reductase: 135461351.
Step 13: Octanoyl-[acp] + Malonyl-[acyl-carrier protein] <=> 3-Oxodecanoyl-[acp]. Octanoyl-[acp] + Malonyl-[acyl-carrier protein] <=> 3-Oxodecanoyl-[acp] + CO2 + Acyl-carrier protein (R04960, EC 2.3.1.179, 2.3.1.85). Catalysed by fatty acid synthase, animal type: 135473004; 3-oxoacyl-[acyl-carrier-protein] synthase II: 135477217.
Step 14: 3-Oxodecanoyl-[acp] <=> (3R)-3-Hydroxydecanoyl-[acyl-carrier protein]. (3R)-3-Hydroxydecanoyl-[acyl-carrier protein] + NADP+ <=> 3-Oxodecanoyl-[acp] + NADPH (R04534, EC 2.3.1.85). Catalysed by fatty acid synthase, animal type: 135473004.
Step 15: (3R)-3-Hydroxydecanoyl-[acyl-carrier protein] <=> trans-Dec-2-enoyl-[acp]. (3R)-3-Hydroxydecanoyl-[acyl-carrier protein] <=> trans-Dec-2-enoyl-[acp] + H2O (R04535, EC 2.3.1.85). Catalysed by fatty acid synthase, animal type: 135473004.
Step 16: trans-Dec-2-enoyl-[acp] <=> Decanoyl-[acp]. Decanoyl-[acp] + NADP+ <=> trans-Dec-2-enoyl-[acp] + NADPH + H+ (R04962, EC 2.3.1.85, 1.3.1.-). Catalysed by fatty acid synthase, animal type: 135473004; mitochondrial enoyl-[acyl-carrier protein] reductase / trans-2-enoyl-CoA reductase: 135461351.
Step 17: Decanoyl-[acp] + Malonyl-[acyl-carrier protein] <=> 3-Oxododecanoyl-[acp]. Decanoyl-[acp] + Malonyl-[acyl-carrier protein] <=> 3-Oxododecanoyl-[acp] + CO2 + Acyl-carrier protein (R04963, EC 2.3.1.179, 2.3.1.85). Catalysed by fatty acid synthase, animal type: 135473004; 3-oxoacyl-[acyl-carrier-protein] synthase II: 135477217.
Step 18: 3-Oxododecanoyl-[acp] <=> (3R)-3-Hydroxydodecanoyl-[acyl-carrier protein]. (3R)-3-Hydroxydodecanoyl-[acyl-carrier protein] + NADP+ <=> 3-Oxododecanoyl-[acp] + NADPH + H+ (R04964, EC 2.3.1.85). Catalysed by fatty acid synthase, animal type: 135473004.
Step 19: (3R)-3-Hydroxydodecanoyl-[acyl-carrier protein] <=> trans-Dodec-2-enoyl-[acp]. (3R)-3-Hydroxydodecanoyl-[acyl-carrier protein] <=> trans-Dodec-2-enoyl-[acp] + H2O (R04965, EC 2.3.1.85). Catalysed by fatty acid synthase, animal type: 135473004.
Step 20: trans-Dodec-2-enoyl-[acp] <=> Dodecanoyl-[acyl-carrier protein]. Dodecanoyl-[acyl-carrier protein] + NADP+ <=> trans-Dodec-2-enoyl-[acp] + NADPH + H+ (R04725, EC 2.3.1.85, 1.3.1.-). Catalysed by fatty acid synthase, animal type: 135473004; mitochondrial enoyl-[acyl-carrier protein] reductase / trans-2-enoyl-CoA reductase: 135461351.
Step 21: Dodecanoyl-[acyl-carrier protein] + Malonyl-[acyl-carrier protein] <=> 3-Oxotetradecanoyl-[acp]. Dodecanoyl-[acyl-carrier protein] + Malonyl-[acyl-carrier protein] <=> 3-Oxotetradecanoyl-[acp] + CO2 + Acyl-carrier protein (R04726, EC 2.3.1.179, 2.3.1.85). Catalysed by fatty acid synthase, animal type: 135473004; 3-oxoacyl-[acyl-carrier-protein] synthase II: 135477217.
Step 22: 3-Oxotetradecanoyl-[acp] <=> (3R)-3-Hydroxytetradecanoyl-[acyl-carrier protein]. (3R)-3-Hydroxytetradecanoyl-[acyl-carrier protein] + NADP+ <=> 3-Oxotetradecanoyl-[acp] + NADPH + H+ (R04566, EC 2.3.1.85). Catalysed by fatty acid synthase, animal type: 135473004.
Step 23: (3R)-3-Hydroxytetradecanoyl-[acyl-carrier protein] <=> trans-Tetradec-2-enoyl-[acp]. (3R)-3-Hydroxytetradecanoyl-[acyl-carrier protein] <=> trans-Tetradec-2-enoyl-[acp] + H2O (R04568, EC 2.3.1.85). Catalysed by fatty acid synthase, animal type: 135473004.
Step 24: trans-Tetradec-2-enoyl-[acp] <=> Tetradecanoyl-[acp]. Tetradecanoyl-[acp] + NADP+ <=> trans-Tetradec-2-enoyl-[acp] + NADPH + H+ (R04967, EC 2.3.1.85, 1.3.1.-). Catalysed by fatty acid synthase, animal type: 135473004; mitochondrial enoyl-[acyl-carrier protein] reductase / trans-2-enoyl-CoA reductase: 135461351.
Step 25: Tetradecanoyl-[acp] + Malonyl-[acyl-carrier protein] <=> 3-Oxohexadecanoyl-[acp]. Tetradecanoyl-[acp] + Malonyl-[acyl-carrier protein] <=> 3-Oxohexadecanoyl-[acp] + CO2 + Acyl-carrier protein (R04968, EC 2.3.1.179, 2.3.1.85). Catalysed by fatty acid synthase, animal type: 135473004; 3-oxoacyl-[acyl-carrier-protein] synthase II: 135477217.
Step 26: 3-Oxohexadecanoyl-[acp] <=> (3R)-3-Hydroxypalmitoyl-[acyl-carrier protein]. (3R)-3-Hydroxypalmitoyl-[acyl-carrier protein] + NADP+ <=> 3-Oxohexadecanoyl-[acp] + NADPH + H+ (R04543, EC 2.3.1.85). Catalysed by fatty acid synthase, animal type: 135473004.
Step 27: (3R)-3-Hydroxypalmitoyl-[acyl-carrier protein] <=> trans-Hexadec-2-enoyl-[acp]. (3R)-3-Hydroxypalmitoyl-[acyl-carrier protein] <=> trans-Hexadec-2-enoyl-[acp] + H2O (R04544, EC 2.3.1.85). Catalysed by fatty acid synthase, animal type: 135473004.
Step 28: trans-Hexadec-2-enoyl-[acp] <=> Hexadecanoyl-[acp]. Hexadecanoyl-[acp] + NADP+ <=> trans-Hexadec-2-enoyl-[acp] + NADPH + H+ (R04970, EC 2.3.1.85, 1.3.1.-). Catalysed by fatty acid synthase, animal type: 135473004; mitochondrial enoyl-[acyl-carrier protein] reductase / trans-2-enoyl-CoA reductase: 135461351.

## beta-Oxidation (module M00087, complete in this genome)
Step 1: Palmitoyl-CoA <=> trans-Hexadec-2-enoyl-CoA. Palmitoyl-CoA + FAD <=> trans-Hexadec-2-enoyl-CoA + FADH2 (R01279, EC 1.3.8.7, 1.3.8.8, 1.3.8.9). Catalysed by acyl-CoA dehydrogenase: 135480230; long-chain-acyl-CoA dehydrogenase: 135481874; very long chain acyl-CoA dehydrogenase: 135479326.
Step 2: trans-Hexadec-2-enoyl-CoA <=> (S)-3-Hydroxyhexadecanoyl-CoA. (S)-3-Hydroxyhexadecanoyl-CoA <=> trans-Hexadec-2-enoyl-CoA + H2O (R04738, EC 4.2.1.17). Catalysed by enoyl-CoA hydratase: 135466780; enoyl-CoA hydratase / 3-hydroxyacyl-CoA dehydrogenase / 3,2-trans-enoyl-CoA isomerase: 135478050; enoyl-CoA hydratase / long-chain 3-hydroxyacyl-CoA dehydrogenase: 135481232.
Step 3: (S)-3-Hydroxyhexadecanoyl-CoA <=> 3-Oxopalmitoyl-CoA. (S)-3-Hydroxyhexadecanoyl-CoA + NAD+ <=> 3-Oxopalmitoyl-CoA + NADH + H+ (R04737, EC 1.1.1.211, 1.1.1.35). Catalysed by 3-hydroxyacyl-CoA dehydrogenase: 135461306; enoyl-CoA hydratase / 3-hydroxyacyl-CoA dehydrogenase / 3,2-trans-enoyl-CoA isomerase: 135478050; enoyl-CoA hydratase / long-chain 3-hydroxyacyl-CoA dehydrogenase: 135481232.
Step 4: 3-Oxopalmitoyl-CoA <=> Tetradecanoyl-CoA + Acetyl-CoA. Tetradecanoyl-CoA + Acetyl-CoA <=> CoA + 3-Oxopalmitoyl-CoA (R03991, EC 2.3.1.16). Catalysed by acetyl-CoA acyltransferase 2: 135466545; acetyl-CoA acyltransferase: 135470025; acetyl-CoA acyltransferase 1: 135477606.
Step 5: Tetradecanoyl-CoA <=> trans-Tetradec-2-enoyl-CoA. Tetradecanoyl-CoA + FAD <=> trans-Tetradec-2-enoyl-CoA + FADH2 (R03990, EC 1.3.8.7, 1.3.8.8, 1.3.8.9). Catalysed by acyl-CoA dehydrogenase: 135480230; long-chain-acyl-CoA dehydrogenase: 135481874; very long chain acyl-CoA dehydrogenase: 135479326.
Step 6: trans-Tetradec-2-enoyl-CoA <=> (S)-3-Hydroxytetradecanoyl-CoA. (S)-3-Hydroxytetradecanoyl-CoA <=> trans-Tetradec-2-enoyl-CoA + H2O (R04740, EC 4.2.1.17). Catalysed by enoyl-CoA hydratase: 135466780; enoyl-CoA hydratase / 3-hydroxyacyl-CoA dehydrogenase / 3,2-trans-enoyl-CoA isomerase: 135478050; enoyl-CoA hydratase / long-chain 3-hydroxyacyl-CoA dehydrogenase: 135481232.
Step 7: (S)-3-Hydroxytetradecanoyl-CoA <=> 3-Oxotetradecanoyl-CoA. (S)-3-Hydroxytetradecanoyl-CoA + NAD+ <=> 3-Oxotetradecanoyl-CoA + NADH (R04739, EC 1.1.1.211, 1.1.1.35). Catalysed by 3-hydroxyacyl-CoA dehydrogenase: 135461306; enoyl-CoA hydratase / 3-hydroxyacyl-CoA dehydrogenase / 3,2-trans-enoyl-CoA isomerase: 135478050; enoyl-CoA hydratase / long-chain 3-hydroxyacyl-CoA dehydrogenase: 135481232.
Step 8: 3-Oxotetradecanoyl-CoA <=> Lauroyl-CoA + Acetyl-CoA. Lauroyl-CoA + Acetyl-CoA <=> CoA + 3-Oxotetradecanoyl-CoA (R03858, EC 2.3.1.16). Catalysed by acetyl-CoA acyltransferase 2: 135466545; acetyl-CoA acyltransferase: 135470025; acetyl-CoA acyltransferase 1: 135477606.
Step 9: Lauroyl-CoA <=> 2-trans-Dodecenoyl-CoA. Lauroyl-CoA + FAD <=> 2-trans-Dodecenoyl-CoA + FADH2 (R03857, EC 1.3.8.7, 1.3.8.8). Catalysed by acyl-CoA dehydrogenase: 135480230; long-chain-acyl-CoA dehydrogenase: 135481874.
Step 10: 2-trans-Dodecenoyl-CoA <=> (S)-3-Hydroxydodecanoyl-CoA. (S)-3-Hydroxydodecanoyl-CoA <=> 2-trans-Dodecenoyl-CoA + H2O (R04170, EC 4.2.1.17). Catalysed by enoyl-CoA hydratase: 135466780; enoyl-CoA hydratase / 3-hydroxyacyl-CoA dehydrogenase / 3,2-trans-enoyl-CoA isomerase: 135478050; enoyl-CoA hydratase / long-chain 3-hydroxyacyl-CoA dehydrogenase: 135481232.
Step 11: (S)-3-Hydroxydodecanoyl-CoA <=> 3-Oxododecanoyl-CoA. (S)-3-Hydroxydodecanoyl-CoA + NAD+ <=> 3-Oxododecanoyl-CoA + NADH + H+ (R04741, EC 1.1.1.211, 1.1.1.35). Catalysed by 3-hydroxyacyl-CoA dehydrogenase: 135461306; enoyl-CoA hydratase / 3-hydroxyacyl-CoA dehydrogenase / 3,2-trans-enoyl-CoA isomerase: 135478050; enoyl-CoA hydratase / long-chain 3-hydroxyacyl-CoA dehydrogenase: 135481232.
Step 12: 3-Oxododecanoyl-CoA <=> Decanoyl-CoA + Acetyl-CoA. Decanoyl-CoA + Acetyl-CoA <=> CoA + 3-Oxododecanoyl-CoA (R04742, EC 2.3.1.16). Catalysed by acetyl-CoA acyltransferase 2: 135466545; acetyl-CoA acyltransferase: 135470025; acetyl-CoA acyltransferase 1: 135477606.
Step 13: Decanoyl-CoA <=> trans-Dec-2-enoyl-CoA. Decanoyl-CoA + FAD <=> trans-Dec-2-enoyl-CoA + FADH2 (R04754, EC 1.3.8.7, 1.3.8.8). Catalysed by acyl-CoA dehydrogenase: 135480230; long-chain-acyl-CoA dehydrogenase: 135481874.
Step 14: trans-Dec-2-enoyl-CoA <=> (S)-Hydroxydecanoyl-CoA. (S)-Hydroxydecanoyl-CoA <=> trans-Dec-2-enoyl-CoA + H2O (R04744, EC 4.2.1.17). Catalysed by enoyl-CoA hydratase: 135466780; enoyl-CoA hydratase / 3-hydroxyacyl-CoA dehydrogenase / 3,2-trans-enoyl-CoA isomerase: 135478050; enoyl-CoA hydratase / long-chain 3-hydroxyacyl-CoA dehydrogenase: 135481232.
Step 15: (S)-Hydroxydecanoyl-CoA <=> 3-Oxodecanoyl-CoA. (S)-Hydroxydecanoyl-CoA + NAD+ <=> 3-Oxodecanoyl-CoA + NADH + H+ (R04743, EC 1.1.1.211, 1.1.1.35). Catalysed by 3-hydroxyacyl-CoA dehydrogenase: 135461306; enoyl-CoA hydratase / 3-hydroxyacyl-CoA dehydrogenase / 3,2-trans-enoyl-CoA isomerase: 135478050; enoyl-CoA hydratase / long-chain 3-hydroxyacyl-CoA dehydrogenase: 135481232.
Step 16: 3-Oxodecanoyl-CoA <=> Octanoyl-CoA + Acetyl-CoA. Octanoyl-CoA + Acetyl-CoA <=> CoA + 3-Oxodecanoyl-CoA (R03778, EC 2.3.1.16). Catalysed by acetyl-CoA acyltransferase 2: 135466545; acetyl-CoA acyltransferase: 135470025; acetyl-CoA acyltransferase 1: 135477606.
Step 17: Octanoyl-CoA <=> trans-Oct-2-enoyl-CoA. Octanoyl-CoA + FAD <=> trans-Oct-2-enoyl-CoA + FADH2 (R03777, EC 1.3.8.7, 1.3.8.8). Catalysed by acyl-CoA dehydrogenase: 135480230; long-chain-acyl-CoA dehydrogenase: 135481874.
Step 18: trans-Oct-2-enoyl-CoA <=> (S)-3-Hydroxyoctanoyl-CoA. (S)-3-Hydroxyoctanoyl-CoA <=> trans-Oct-2-enoyl-CoA + H2O (R04746, EC 4.2.1.17). Catalysed by enoyl-CoA hydratase: 135466780; enoyl-CoA hydratase / 3-hydroxyacyl-CoA dehydrogenase / 3,2-trans-enoyl-CoA isomerase: 135478050; enoyl-CoA hydratase / long-chain 3-hydroxyacyl-CoA dehydrogenase: 135481232.
Step 19: (S)-3-Hydroxyoctanoyl-CoA <=> 3-Oxooctanoyl-CoA. (S)-3-Hydroxyoctanoyl-CoA + NAD+ <=> 3-Oxooctanoyl-CoA + NADH + H+ (R04745, EC 1.1.1.211, 1.1.1.35). Catalysed by 3-hydroxyacyl-CoA dehydrogenase: 135461306; enoyl-CoA hydratase / 3-hydroxyacyl-CoA dehydrogenase / 3,2-trans-enoyl-CoA isomerase: 135478050; enoyl-CoA hydratase / long-chain 3-hydroxyacyl-CoA dehydrogenase: 135481232.
Step 20: 3-Oxooctanoyl-CoA <=> Hexanoyl-CoA + Acetyl-CoA. Hexanoyl-CoA + Acetyl-CoA <=> CoA + 3-Oxooctanoyl-CoA (R04747, EC 2.3.1.16). Catalysed by acetyl-CoA acyltransferase 2: 135466545; acetyl-CoA acyltransferase: 135470025; acetyl-CoA acyltransferase 1: 135477606.
Step 21: Hexanoyl-CoA <=> trans-Hex-2-enoyl-CoA. Hexanoyl-CoA + FAD <=> trans-Hex-2-enoyl-CoA + FADH2 (R04751, EC 1.3.8.1, 1.3.8.5, 1.3.8.7, 1.3.8.8). Catalysed by butyryl-CoA dehydrogenase: 135479292; acyl-CoA dehydrogenase: 135480230; long-chain-acyl-CoA dehydrogenase: 135481874; short-chain 2-methylacyl-CoA dehydrogenase: 135466728.
Step 22: trans-Hex-2-enoyl-CoA <=> (S)-Hydroxyhexanoyl-CoA. (S)-Hydroxyhexanoyl-CoA <=> trans-Hex-2-enoyl-CoA + H2O (R04749, EC 4.2.1.17). Catalysed by enoyl-CoA hydratase: 135466780; enoyl-CoA hydratase / 3-hydroxyacyl-CoA dehydrogenase / 3,2-trans-enoyl-CoA isomerase: 135478050; enoyl-CoA hydratase / long-chain 3-hydroxyacyl-CoA dehydrogenase: 135481232.
Step 23: (S)-Hydroxyhexanoyl-CoA <=> 3-Oxohexanoyl-CoA. (S)-Hydroxyhexanoyl-CoA + NAD+ <=> 3-Oxohexanoyl-CoA + NADH + H+ (R04748, EC 1.1.1.211, 1.1.1.35). Catalysed by 3-hydroxyacyl-CoA dehydrogenase: 135461306; enoyl-CoA hydratase / 3-hydroxyacyl-CoA dehydrogenase / 3,2-trans-enoyl-CoA isomerase: 135478050; enoyl-CoA hydratase / long-chain 3-hydroxyacyl-CoA dehydrogenase: 135481232.
Step 24: 3-Oxohexanoyl-CoA <=> Butanoyl-CoA + Acetyl-CoA. Acetyl-CoA + Butanoyl-CoA <=> CoA + 3-Oxohexanoyl-CoA (R01177, EC 2.3.1.16, 2.3.1.9). Catalysed by acetyl-CoA C-acetyltransferase: 135468708, 135482399; acetyl-CoA acyltransferase 2: 135466545; acetyl-CoA acyltransferase: 135470025; acetyl-CoA acyltransferase 1: 135477606.
Step 25: Butanoyl-CoA <=> Crotonoyl-CoA. Butanoyl-CoA + FAD <=> FADH2 + Crotonoyl-CoA (R01175, EC 1.3.8.1, 1.3.8.7). Catalysed by butyryl-CoA dehydrogenase: 135479292; acyl-CoA dehydrogenase: 135480230; short-chain 2-methylacyl-CoA dehydrogenase: 135466728.
Step 26: Crotonoyl-CoA <=> (S)-3-Hydroxybutanoyl-CoA. (S)-3-Hydroxybutanoyl-CoA <=> Crotonoyl-CoA + H2O (R03026, EC 4.2.1.17). Catalysed by enoyl-CoA hydratase: 135466780; enoyl-CoA hydratase / 3-hydroxyacyl-CoA dehydrogenase / 3,2-trans-enoyl-CoA isomerase: 135478050; enoyl-CoA hydratase / long-chain 3-hydroxyacyl-CoA dehydrogenase: 135481232.
Step 27: (S)-3-Hydroxybutanoyl-CoA <=> Acetoacetyl-CoA. (S)-3-Hydroxybutanoyl-CoA + NAD+ <=> Acetoacetyl-CoA + NADH + H+ (R01975, EC 1.1.1.35). Catalysed by 3-hydroxyacyl-CoA dehydrogenase: 135461306; enoyl-CoA hydratase / 3-hydroxyacyl-CoA dehydrogenase / 3,2-trans-enoyl-CoA isomerase: 135478050.
Step 28: Acetoacetyl-CoA <=> Acetyl-CoA. 2 Acetyl-CoA <=> CoA + Acetoacetyl-CoA (R00238, EC 2.3.1.16, 2.3.1.9). Catalysed by acetyl-CoA C-acetyltransferase: 135468708, 135482399; acetyl-CoA acyltransferase 2: 135466545; acetyl-CoA acyltransferase: 135470025; acetyl-CoA acyltransferase 1: 135477606.

## Fatty acid elongation in mitochondria (module M00085, complete in this genome)
Step 1: Acyl-CoA + Acetyl-CoA => 3-Oxoacyl-CoA. Acyl-CoA + Acetyl-CoA <=> CoA + 3-Oxoacyl-CoA (R00391, EC 2.3.1.16). Catalysed by acetyl-CoA acyltransferase 2: 135466545; acetyl-CoA acyltransferase: 135470025.
Step 2: 3-Oxoacyl-CoA => (3S)-3-Hydroxyacyl-CoA. (3S)-3-Hydroxyacyl-CoA + NAD+ <=> 3-Oxoacyl-CoA + NADH + H+ (R01778, EC 1.1.1.211, 1.1.1.35). Catalysed by 3-hydroxyacyl-CoA dehydrogenase: 135461306; enoyl-CoA hydratase / long-chain 3-hydroxyacyl-CoA dehydrogenase: 135481232.
Step 3: (3S)-3-Hydroxyacyl-CoA => trans-2,3-Dehydroacyl-CoA. (3S)-3-Hydroxyacyl-CoA <=> trans-2,3-Dehydroacyl-CoA + H2O (R02685, EC 4.2.1.17). Catalysed by enoyl-CoA hydratase: 135466780; enoyl-CoA hydratase / long-chain 3-hydroxyacyl-CoA dehydrogenase: 135481232.
Step 4: trans-2,3-Dehydroacyl-CoA => Acyl-CoA. Acyl-CoA + NADP+ <=> trans-2,3-Dehydroacyl-CoA + NADPH + H+ (R07162, EC 1.3.1.38). Catalysed by mitochondrial enoyl-[acyl-carrier protein] reductase / trans-2-enoyl-CoA reductase: 135461351.
Step 5: From the substrate of step 1: Butanoyl-CoA + Acetyl-CoA <=> 3-Oxohexanoyl-CoA. Reaction R01177 (135468708, 135482399, 135466545, 135470025, 135477606), as in step 24 of module M00087.
Step 6: 3-Oxohexanoyl-CoA <=> (S)-Hydroxyhexanoyl-CoA. Reaction R04748 (135461306, 135478050, 135481232), as in step 23 of module M00087.
Step 7: (S)-Hydroxyhexanoyl-CoA <=> trans-Hex-2-enoyl-CoA. Reaction R04749 (135466780, 135478050, 135481232), as in step 22 of module M00087.
Step 8: trans-Hex-2-enoyl-CoA <=> Hexanoyl-CoA. trans-Hex-2-enoyl-CoA + NADPH + H+ <=> Hexanoyl-CoA + NADP+ (R06985, EC 1.3.1.38). Catalysed by mitochondrial enoyl-[acyl-carrier protein] reductase / trans-2-enoyl-CoA reductase: 135461351.
Step 9: Hexanoyl-CoA + Acetyl-CoA <=> 3-Oxooctanoyl-CoA. Reaction R04747 (135466545, 135470025, 135477606), as in step 20 of module M00087.
Step 10: 3-Oxooctanoyl-CoA <=> (S)-3-Hydroxyoctanoyl-CoA. Reaction R04745 (135461306, 135478050, 135481232), as in step 19 of module M00087.
Step 11: (S)-3-Hydroxyoctanoyl-CoA <=> trans-Oct-2-enoyl-CoA. Reaction R04746 (135466780, 135478050, 135481232), as in step 18 of module M00087.
Step 12: trans-Oct-2-enoyl-CoA <=> Octanoyl-CoA. Octanoyl-CoA + NADP+ <=> trans-Oct-2-enoyl-CoA + NADPH + H+ (R03776, EC 1.3.1.38). Catalysed by mitochondrial enoyl-[acyl-carrier protein] reductase / trans-2-enoyl-CoA reductase: 135461351.
Step 13: Octanoyl-CoA + Acetyl-CoA <=> 3-Oxodecanoyl-CoA. Reaction R03778 (135466545, 135470025, 135477606), as in step 16 of module M00087.
Step 14: 3-Oxodecanoyl-CoA <=> (S)-Hydroxydecanoyl-CoA. Reaction R04743 (135461306, 135478050, 135481232), as in step 15 of module M00087.
Step 15: (S)-Hydroxydecanoyl-CoA <=> trans-Dec-2-enoyl-CoA. Reaction R04744 (135466780, 135478050, 135481232), as in step 14 of module M00087.
Step 16: trans-Dec-2-enoyl-CoA <=> Decanoyl-CoA. Decanoyl-CoA + NADP+ <=> trans-Dec-2-enoyl-CoA + NADPH + H+ (R04753, EC 1.3.1.38). Catalysed by mitochondrial enoyl-[acyl-carrier protein] reductase / trans-2-enoyl-CoA reductase: 135461351.
Step 17: Decanoyl-CoA + Acetyl-CoA <=> 3-Oxododecanoyl-CoA. Reaction R04742 (135466545, 135470025, 135477606), as in step 12 of module M00087.
Step 18: 3-Oxododecanoyl-CoA <=> (S)-3-Hydroxydodecanoyl-CoA. Reaction R04741 (135461306, 135478050, 135481232), as in step 11 of module M00087.
Step 19: (S)-3-Hydroxydodecanoyl-CoA <=> 2-trans-Dodecenoyl-CoA. Reaction R04170 (135466780, 135478050, 135481232), as in step 10 of module M00087.
Step 20: 2-trans-Dodecenoyl-CoA <=> Lauroyl-CoA. Lauroyl-CoA + NADP+ <=> 2-trans-Dodecenoyl-CoA + NADPH + H+ (R03856, EC 1.3.1.38). Catalysed by mitochondrial enoyl-[acyl-carrier protein] reductase / trans-2-enoyl-CoA reductase: 135461351.
Step 21: Lauroyl-CoA + Acetyl-CoA <=> 3-Oxotetradecanoyl-CoA. Reaction R03858 (135466545, 135470025, 135477606), as in step 8 of module M00087.
Step 22: 3-Oxotetradecanoyl-CoA <=> (S)-3-Hydroxytetradecanoyl-CoA. Reaction R04739 (135461306, 135478050, 135481232), as in step 7 of module M00087.
Step 23: (S)-3-Hydroxytetradecanoyl-CoA <=> trans-Tetradec-2-enoyl-CoA. Reaction R04740 (135466780, 135478050, 135481232), as in step 6 of module M00087.
Step 24: trans-Tetradec-2-enoyl-CoA <=> Tetradecanoyl-CoA. Tetradecanoyl-CoA + NADP+ <=> trans-Tetradec-2-enoyl-CoA + NADPH + H+ (R03989, EC 1.3.1.38). Catalysed by mitochondrial enoyl-[acyl-carrier protein] reductase / trans-2-enoyl-CoA reductase: 135461351.
Step 25: Tetradecanoyl-CoA + Acetyl-CoA <=> 3-Oxopalmitoyl-CoA. Reaction R03991 (135466545, 135470025, 135477606), as in step 4 of module M00087.
Step 26: 3-Oxopalmitoyl-CoA <=> (S)-3-Hydroxyhexadecanoyl-CoA. Reaction R04737 (135461306, 135478050, 135481232), as in step 3 of module M00087.
Step 27: (S)-3-Hydroxyhexadecanoyl-CoA <=> trans-Hexadec-2-enoyl-CoA. Reaction R04738 (135466780, 135478050, 135481232), as in step 2 of module M00087.
Step 28: trans-Hexadec-2-enoyl-CoA <=> Palmitoyl-CoA. Palmitoyl-CoA + NADP+ <=> trans-Hexadec-2-enoyl-CoA + NADPH + H+ (R01278, EC 1.3.1.38). Catalysed by mitochondrial enoyl-[acyl-carrier protein] reductase / trans-2-enoyl-CoA reductase: 135461351.

## N-glycan precursor biosynthesis (module M00055, complete in this genome)
Step 1: Dolichyl phosphate <=> N-Acetyl-D-glucosaminyldiphosphodolichol. UDP-N-acetyl-alpha-D-glucosamine + Dolichyl phosphate <=> UMP + N-Acetyl-D-glucosaminyldiphosphodolichol (R05969, EC 2.7.8.15). Catalysed by UDP-N-acetylglucosamine--dolichyl-phosphate N-acetylglucosaminephosphotransferase: 135479452.
Step 2: N-Acetyl-D-glucosaminyldiphosphodolichol <=> N,N'-Chitobiosyldiphosphodolichol. UDP-N-acetyl-D-glucosamine + N-Acetyl-D-glucosaminyldiphosphodolichol <=> UDP + N,N'-Chitobiosyldiphosphodolichol (R05970, EC 2.4.1.141). Catalysed by beta-1,4-N-acetylglucosaminyltransferase: 135462929; beta-1,4-N-acetylglucosaminyltransferase: 135471758.
Step 3: N,N'-Chitobiosyldiphosphodolichol <=> (GlcNAc)2 (Man)1 (PP-Dol)1. GDP-D-mannose + N,N'-Chitobiosyldiphosphodolichol <=> GDP + G00003 (R05972, EC 2.4.1.142). Catalysed by beta-1,4-mannosyltransferase: 135476669.
Step 4: (GlcNAc)2 (Man)1 (PP-Dol)1 <=> (GlcNAc)2 (Man)2 (PP-Dol)1. GDP-D-mannose + G00003 <=> GDP + G00004 (R05973, EC 2.4.1.132). Catalysed by alpha-1,3/alpha-1,6-mannosyltransferase: 135470019.
Step 5: (GlcNAc)2 (Man)2 (PP-Dol)1 <=> (GlcNAc)2 (Man)3 (PP-Dol)1. GDP-D-mannose + G00004 <=> GDP + G00005 (R06238, EC 2.4.1.257). Catalysed by alpha-1,3/alpha-1,6-mannosyltransferase: 135470019.
Step 6: (GlcNAc)2 (Man)3 (PP-Dol)1 <=> (GlcNAc)2 (Man)4 (PP-Dol)1. G00005 + GDP-D-mannose <=> G10526 + GDP (R06127, EC 2.4.1.131). Catalysed by alpha-1,2-mannosyltransferase: 135473100.
Step 7: (GlcNAc)2 (Man)4 (PP-Dol)1 <=> (GlcNAc)2 (Man)5 (PP-Dol)1. G10526 + GDP-D-mannose <=> G00006 + GDP (R06128, EC 2.4.1.131). Catalysed by alpha-1,2-mannosyltransferase: 135473100.
Step 8: (GlcNAc)2 (Man)5 (PP-Dol)1 <=> (GlcNAc)2 (Man)6 (PP-Dol)1. Dolichyl phosphate D-mannose + G00006 <=> Dolichyl phosphate + G10595 (R06258, EC 2.4.1.258). Catalysed by alpha-1,3-mannosyltransferase: 135475505.
Step 9: (GlcNAc)2 (Man)6 (PP-Dol)1 <=> (GlcNAc)2 (Man)7 (PP-Dol)1. Dolichyl phosphate D-mannose + G10595 <=> Dolichyl phosphate + G10596 (R06259, EC 2.4.1.259). Catalysed by alpha-1,2-mannosyltransferase: 135479072.
Step 10: (GlcNAc)2 (Man)7 (PP-Dol)1 <=> (GlcNAc)2 (Man)8 (PP-Dol)1. Dolichyl phosphate D-mannose + G10596 <=> Dolichyl phosphate + G10597 (R06260, EC 2.4.1.260). Catalysed by alpha-1,6-mannosyltransferase: 135471386.
Step 11: (GlcNAc)2 (Man)8 (PP-Dol)1 <=> (GlcNAc)2 (Man)9 (PP-Dol)1. Dolichyl phosphate D-mannose + G10597 <=> Dolichyl phosphate + G00007 (R06261, EC 2.4.1.261). Catalysed by alpha-1,2-mannosyltransferase: 135479072.
Step 12: From the substrate of step 1: Dolichyl phosphate <=> Dolichyl beta-D-glucosyl phosphate. UDP-glucose + Dolichyl phosphate <=> UDP + Dolichyl beta-D-glucosyl phosphate (R01005, EC 2.4.1.117). Catalysed by dolichyl-phosphate beta-glucosyltransferase: 135473460.
Step 13: Dolichyl beta-D-glucosyl phosphate + (GlcNAc)2 (Man)9 (PP-Dol)1 <=> (Glc)1 (GlcNAc)2 (Man)9 (PP-Dol)1. Dolichyl D-glucosyl phosphate + G00007 <=> Dolichyl phosphate + G10598 (R06262, EC 2.4.1.267). Catalysed by alpha-1,3-glucosyltransferase: 135470598.
Step 14: (Glc)1 (GlcNAc)2 (Man)9 (PP-Dol)1 <=> (Glc)2 (GlcNAc)2 (Man)9 (PP-Dol)1. Dolichyl D-glucosyl phosphate + G10598 <=> Dolichyl phosphate + G10599 (R06263, EC 2.4.1.265). Catalysed by alpha-1,3-glucosyltransferase: 135474095.
Step 15: (Glc)2 (GlcNAc)2 (Man)9 (PP-Dol)1 <=> (Glc)3 (GlcNAc)2 (Man)9 (PP-Dol)1. Dolichyl D-glucosyl phosphate + G10599 <=> Dolichyl phosphate + G00008 (R06264, EC 2.4.1.256). Catalysed by alpha-1,2-glucosyltransferase: 135471526.

## Pentose phosphate pathway (Pentose phosphate cycle) (module M00004, complete in this genome)
Step 1: beta-D-Glucose 6-phosphate <=> D-Glucono-1,5-lactone 6-phosphate. beta-D-Glucose 6-phosphate + NADP+ <=> D-Glucono-1,5-lactone 6-phosphate + NADPH + H+ (R02736, EC 1.1.1.363, 1.1.1.49). Catalysed by glucose-6-phosphate 1-dehydrogenase: 135471720; hexose-6-phosphate dehydrogenase: 135468183. Alternatively: beta-D-Glucose 6-phosphate + NAD+ <=> D-Glucono-1,5-lactone 6-phosphate + NADH + H+ (R10907, EC 1.1.1.363). Catalysed by glucose-6-phosphate 1-dehydrogenase: 135471720.
Step 2: D-Glucono-1,5-lactone 6-phosphate <=> 6-Phospho-D-gluconate. D-Glucono-1,5-lactone 6-phosphate + H2O <=> 6-Phospho-D-gluconate (R02035, EC 3.1.1.31). Catalysed by 6-phosphogluconolactonase: 135480511; hexose-6-phosphate dehydrogenase: 135468183.
Step 3: 6-Phospho-D-gluconate <=> D-Ribulose 5-phosphate. 6-Phospho-D-gluconate + NADP+ <=> D-Ribulose 5-phosphate + CO2 + NADPH + H+ (R01528, EC 1.1.1.44). Catalysed by 6-phosphogluconate dehydrogenase: 135474687. Alternatively: 6-Phospho-D-gluconate + NAD+ <=> D-Ribulose 5-phosphate + CO2 + NADH + H+ (R10221, EC 1.1.1.343). Catalysed by 6-phosphogluconate dehydrogenase: 135474687.
Step 4: D-Ribulose 5-phosphate <=> D-Xylulose 5-phosphate (R01529, EC 5.1.3.1). Catalysed by ribulose-phosphate 3-epimerase: 135481828.
Step 5: From the product of step 3: D-Ribulose 5-phosphate <=> D-Ribose 5-phosphate. D-Ribose 5-phosphate <=> D-Ribulose 5-phosphate (R01056, EC 5.3.1.6). Catalysed by ribose 5-phosphate isomerase A: 135466732.
Step 6: D-Ribose 5-phosphate + D-Xylulose 5-phosphate <=> Sedoheptulose 7-phosphate + D-Glyceraldehyde 3-phosphate. Sedoheptulose 7-phosphate + D-Glyceraldehyde 3-phosphate <=> D-Ribose 5-phosphate + D-Xylulose 5-phosphate (R01641, EC 2.2.1.1). Catalysed by transketolase: 135470255.
Step 7: Sedoheptulose 7-phosphate + D-Glyceraldehyde 3-phosphate <=> D-Erythrose 4-phosphate + D-Fructose 6-phosphate (R08575, EC 2.2.1.2). Catalysed by transaldolase: 135482042.
Step 8: D-Erythrose 4-phosphate + D-Xylulose 5-phosphate <=> D-Fructose 6-phosphate + D-Glyceraldehyde 3-phosphate. D-Fructose 6-phosphate + D-Glyceraldehyde 3-phosphate <=> D-Erythrose 4-phosphate + D-Xylulose 5-phosphate (R01067, EC 2.2.1.1). Catalysed by transketolase: 135470255.
Step 9: D-Fructose 6-phosphate <=> alpha-D-Glucose 6-phosphate. alpha-D-Glucose 6-phosphate <=> D-Fructose 6-phosphate (R13199, EC 5.3.1.9). Catalysed by glucose-6-phosphate isomerase: 135465420.
Step 10: alpha-D-Glucose 6-phosphate <=> beta-D-Glucose 6-phosphate (R02739, EC 5.1.3.15, 5.3.1.9). Catalysed by glucose-6-phosphate 1-epimerase: 135472412; glucose-6-phosphate isomerase: 135465420.

## De novo purine biosynthesis, PRPP + glutamine => IMP (module M00048, complete in this genome)
Step 1: 5-Phospho-alpha-D-ribose 1-diphosphate + L-Glutamine <=> 5-Phosphoribosylamine. 5-Phosphoribosylamine + Diphosphate + L-Glutamate <=> L-Glutamine + 5-Phospho-alpha-D-ribose 1-diphosphate + H2O (R01072, EC 2.4.2.14). Catalysed by amidophosphoribosyltransferase: 135473956.
Step 2: 5-Phosphoribosylamine <=> 5'-Phosphoribosylglycinamide. ATP + 5-Phosphoribosylamine + Glycine <=> ADP + Orthophosphate + 5'-Phosphoribosylglycinamide (R04144, EC 6.3.4.13). Catalysed by phosphoribosylamine--glycine ligase / phosphoribosylglycinamide formyltransferase / phosphoribosylformylglycinamidine cyclo-ligase: 135475127.
Step 3: 5'-Phosphoribosylglycinamide <=> 5'-Phosphoribosyl-N-formylglycinamide. 10-Formyltetrahydrofolate + 5'-Phosphoribosylglycinamide <=> Tetrahydrofolate + 5'-Phosphoribosyl-N-formylglycinamide (R04325, EC 2.1.2.2). Catalysed by phosphoribosylamine--glycine ligase / phosphoribosylglycinamide formyltransferase / phosphoribosylformylglycinamidine cyclo-ligase: 135475127.
Step 4: 5'-Phosphoribosyl-N-formylglycinamide <=> 2-(Formamido)-N1-(5'-phosphoribosyl)acetamidine. ATP + 5'-Phosphoribosyl-N-formylglycinamide + L-Glutamine + H2O <=> ADP + Orthophosphate + 2-(Formamido)-N1-(5'-phosphoribosyl)acetamidine + L-Glutamate (R04463, EC 6.3.5.3). Catalysed by phosphoribosylformylglycinamidine synthase: 135473891.
Step 5: 2-(Formamido)-N1-(5'-phosphoribosyl)acetamidine <=> Aminoimidazole ribotide. ATP + 2-(Formamido)-N1-(5'-phosphoribosyl)acetamidine <=> ADP + Orthophosphate + Aminoimidazole ribotide (R04208, EC 6.3.3.1). Catalysed by phosphoribosylamine--glycine ligase / phosphoribosylglycinamide formyltransferase / phosphoribosylformylglycinamidine cyclo-ligase: 135475127.
Step 6: Aminoimidazole ribotide <=> 5-Carboxyamino-1-(5-phospho-D-ribosyl)imidazole. Reaction R07404.
Step 7: 5-Carboxyamino-1-(5-phospho-D-ribosyl)imidazole <=> 1-(5-Phospho-D-ribosyl)-5-amino-4-imidazolecarboxylate. Reaction R07405.
- Alternative to steps 6-7: Aminoimidazole ribotide <=> 1-(5-Phospho-D-ribosyl)-5-amino-4-imidazolecarboxylate. 1-(5-Phospho-D-ribosyl)-5-amino-4-imidazolecarboxylate <=> Aminoimidazole ribotide + CO2 (R04209, EC 4.1.1.21). Catalysed by phosphoribosylaminoimidazole carboxylase / phosphoribosylaminoimidazole-succinocarboxamide synthase: 135473085.
Step 8: 1-(5-Phospho-D-ribosyl)-5-amino-4-imidazolecarboxylate <=> 1-(5'-Phosphoribosyl)-5-amino-4-(N-succinocarboxamide)-imidazole. ATP + 1-(5-Phospho-D-ribosyl)-5-amino-4-imidazolecarboxylate + L-Aspartate <=> ADP + Orthophosphate + 1-(5'-Phosphoribosyl)-5-amino-4-(N-succinocarboxamide)-imidazole (R04591, EC 6.3.2.6). Catalysed by phosphoribosylaminoimidazole carboxylase / phosphoribosylaminoimidazole-succinocarboxamide synthase: 135473085.
